Pathway: Nucleotide metabolism - Geobacillus sp. Y4.1MC1
KEGG pathway gmc01232
Organism: Geobacillus sp. Y4.1MC1 (Prokaryotes > Bacteria > Bacilli > Geobacillus)
Genes are placed on KEGG's reference pathway by orthology. The organism may not use every step.
Only part of this genome's gene assignments is listed here.
Class: Pathway map

[Deoxyribonucleotide biosynthesis, ADP/GDP/CDP/UDP => dATP/dGTP/dCTP/dUTP (module M00053, complete in this genome)]
Step 1: ADP => dADP. dADP + Thioredoxin disulfide + H2O <=> Thioredoxin + ADP (R02017, EC 1.17.4.1). Catalysed by ribonucleoside-diphosphate reductase alpha chain: GY4MC1_1147, GY4MC1_1149, GY4MC1_3200; ribonucleoside-diphosphate reductase beta chain: GY4MC1_3201.
Step 2: dADP <=> dATP. ATP + dADP <=> ADP + dATP (R01137, EC 2.7.4.6). Catalysed by nucleoside-diphosphate kinase: GY4MC1_1351.
Step 3: New starting compound: GDP => dGDP. dGDP + Thioredoxin disulfide + H2O <=> GDP + Thioredoxin (R02019, EC 1.17.4.1). Catalysed by ribonucleoside-diphosphate reductase alpha chain: GY4MC1_1147, GY4MC1_1149, GY4MC1_3200; ribonucleoside-diphosphate reductase beta chain: GY4MC1_3201.
Step 4: dGDP <=> dGTP. ATP + dGDP <=> ADP + dGTP (R01857, EC 2.7.4.6). Catalysed by nucleoside-diphosphate kinase: GY4MC1_1351.
Step 5: New starting compound: CDP => dCDP. dCDP + Thioredoxin disulfide + H2O <=> Thioredoxin + CDP (R02024, EC 1.17.4.1). Catalysed by ribonucleoside-diphosphate reductase alpha chain: GY4MC1_1147, GY4MC1_1149, GY4MC1_3200; ribonucleoside-diphosphate reductase beta chain: GY4MC1_3201.
Step 6: dCDP <=> dCTP. ATP + dCDP <=> ADP + dCTP (R02326, EC 2.7.4.6). Catalysed by nucleoside-diphosphate kinase: GY4MC1_1351.
Step 7: New starting compound: UDP <=> dUDP. dUDP + Thioredoxin disulfide + H2O <=> Thioredoxin + UDP (R02018, EC 1.17.4.1). Catalysed by ribonucleoside-diphosphate reductase alpha chain: GY4MC1_1147, GY4MC1_1149, GY4MC1_3200; ribonucleoside-diphosphate reductase beta chain: GY4MC1_3201.
Step 8: dUDP <=> dUTP. ATP + dUDP <=> ADP + dUTP (R02331, EC 2.7.4.6). Catalysed by nucleoside-diphosphate kinase: GY4MC1_1351.

[Guanine ribonucleotide biosynthesis, IMP => GDP,GTP (module M00050, complete in this genome)]
Step 1: IMP => Xanthosine 5'-phosphate. IMP + NAD+ + H2O <=> Xanthosine 5'-phosphate + NADH + H+ (R01130, EC 1.1.1.205). Catalysed by IMP dehydrogenase: GY4MC1_0009.
Step 2: Xanthosine 5'-phosphate => GMP. ATP + Xanthosine 5'-phosphate + Ammonia <=> AMP + Diphosphate + GMP (R01230, EC 6.3.5.2). Catalysed by GMP synthase (glutamine-hydrolysing): GY4MC1_3553. Alternatively: ATP + Xanthosine 5'-phosphate + L-Glutamine + H2O <=> AMP + Diphosphate + GMP + L-Glutamate (R01231, EC 6.3.5.2). Catalysed by GMP synthase (glutamine-hydrolysing): GY4MC1_3553.
Step 3: GMP <=> GDP. ATP + GMP <=> ADP + GDP (R00332, EC 2.7.4.8). Catalysed by guanylate kinase: GY4MC1_2741.
Step 4: GDP <=> GTP. ATP + GDP <=> ADP + GTP (R00330, EC 2.7.4.6). Catalysed by nucleoside-diphosphate kinase: GY4MC1_1351.

[Pyrimidine ribonucleotide biosynthesis, UMP => UDP/UTP,CDP/CTP (module M00052, complete in this genome)]
Step 1: UMP <=> UDP. ATP + UMP <=> ADP + UDP (R00158, EC 2.7.4.22). Catalysed by uridylate kinase: GY4MC1_2656.
Step 2: UDP <=> UTP. ATP + UDP <=> ADP + UTP (R00156, EC 2.7.4.6). Catalysed by nucleoside-diphosphate kinase: GY4MC1_1351.
Step 3: UTP => CTP. ATP + UTP + Ammonia <=> ADP + Orthophosphate + CTP (R00571, EC 6.3.4.2). Catalysed by CTP synthase: GY4MC1_3732. Alternatively: ATP + UTP + L-Glutamine + H2O <=> ADP + Orthophosphate + CTP + L-Glutamate (R00573, EC 6.3.4.2). Catalysed by CTP synthase: GY4MC1_3732.
Step 4: CTP <=> CDP. ATP + CDP <=> ADP + CTP (R00570, EC 2.7.4.6). Catalysed by nucleoside-diphosphate kinase: GY4MC1_1351.

[Adenine ribonucleotide biosynthesis, IMP => ADP,ATP (module M00049, complete in this genome)]
Step 1: IMP => N6-(1,2-Dicarboxyethyl)-AMP. GTP + IMP + L-Aspartate <=> GDP + Orthophosphate + N6-(1,2-Dicarboxyethyl)-AMP (R01135, EC 6.3.4.4). Catalysed by adenylosuccinate synthase: GY4MC1_3817.
Step 2: N6-(1,2-Dicarboxyethyl)-AMP => AMP. N6-(1,2-Dicarboxyethyl)-AMP <=> Fumarate + AMP (R01083, EC 4.3.2.2). Catalysed by adenylosuccinate lyase: GY4MC1_3541.
Step 3: AMP <=> ADP. ATP + AMP <=> 2 ADP (R00127, EC 2.7.4.3). Catalysed by adenylate kinase: GY4MC1_0131.
Step 4: ADP <=> ATP. ATP + NDP <=> ADP + Nucleoside triphosphate (R00331, EC 2.7.4.6). Catalysed by nucleoside-diphosphate kinase: GY4MC1_1351.

[Pyrimidine deoxyribonucleotide biosynthesis, UDP => dTTP (module M00938, partly present)]
Step 1: UDP <=> dUDP. Reaction R02018 (GY4MC1_1147, GY4MC1_1149, GY4MC1_3200, GY4MC1_3201), as in step 7 of module M00053.
Step 2: dUDP <=> dUTP. Reaction R02331 (GY4MC1_1351), as in step 8 of module M00053.
Step 3: dUTP => dUMP. Reaction R02100.
Step 4: dUMP => dTMP. dUMP + 5,10-Methylenetetrahydrofolate <=> Dihydrofolate + dTMP (R02101, EC 2.1.1.45). Catalysed by thymidylate synthase: GY4MC1_2043.
Step 5: dTMP => dTDP. ATP + dTMP <=> ADP + dTDP (R02094, EC 2.7.4.9). Catalysed by dTMP kinase: GY4MC1_0026.
Step 6: dTDP <=> dTTP. ATP + dTDP <=> ADP + dTTP (R02093, EC 2.7.4.6). Catalysed by nucleoside-diphosphate kinase: GY4MC1_1351.

[Adenine ribonucleotide degradation, AMP => Urate (module M00958, partly present)]
Step 1: AMP => IMP. Reaction R00181.
Step 2: IMP => Inosine. IMP + H2O <=> Inosine + Orthophosphate (R01126, EC 3.1.3.5). Catalysed by 5'-nucleotidase: GY4MC1_0513, GY4MC1_2028.
Step 3: From the substrate of step 1: AMP => Adenosine. AMP + H2O <=> Adenosine + Orthophosphate (R00183, EC 3.1.3.5). Catalysed by 5'-nucleotidase: GY4MC1_0513, GY4MC1_2028.
Step 4: Adenosine => Inosine. Adenosine + H2O <=> Inosine + Ammonia (R01560, EC 3.5.4.4). Catalysed by purine-nucleoside/S-methyl-5'-thioadenosine phosphorylase / adenosine deaminase: GY4MC1_2765.
Step 5: Inosine <=> Hypoxanthine. Inosine + Orthophosphate <=> Hypoxanthine + alpha-D-Ribose 1-phosphate (R01863, EC 2.4.2.1). Catalysed by purine-nucleoside phosphorylase: GY4MC1_1244; purine-nucleoside phosphorylase: GY4MC1_1676; purine-nucleoside/S-methyl-5'-thioadenosine phosphorylase / adenosine deaminase: GY4MC1_2765.
Step 6: Hypoxanthine => Xanthine. Reaction R01768 or R01769.
Step 7: Xanthine => Urate. Reaction R02103 or R02107.

[Guanine ribonucleotide degradation, GMP => Urate (module M00959, partly present)]
Step 1: GMP => Guanosine. GMP + H2O <=> Guanosine + Orthophosphate (R01227, EC 3.1.3.5). Catalysed by 5'-nucleotidase: GY4MC1_0513, GY4MC1_2028.
Step 2: Guanosine <=> Guanine. Guanosine + Orthophosphate <=> Guanine + alpha-D-Ribose 1-phosphate (R02147, EC 2.4.2.1). Catalysed by purine-nucleoside phosphorylase: GY4MC1_1244; purine-nucleoside phosphorylase: GY4MC1_1676; purine-nucleoside/S-methyl-5'-thioadenosine phosphorylase / adenosine deaminase: GY4MC1_2765.
Step 3: Guanine => Xanthine. Reaction R01676.
Step 4: Xanthine => Urate. Reaction R02103 or R02107.

[Further reactions]
* Adenine <=> AMP. AMP + Diphosphate <=> Adenine + 5-Phospho-alpha-D-ribose 1-diphosphate (R00190, EC 2.4.2.7). Catalysed by adenine phosphoribosyltransferase: GY4MC1_0989.
* Adenine => Hypoxanthine. Adenine + H2O <=> Hypoxanthine + Ammonia (R01244, EC 3.5.4.2). Catalysed by adenine deaminase: GY4MC1_3529.
* Hypoxanthine => IMP. IMP + Diphosphate <=> Hypoxanthine + 5-Phospho-alpha-D-ribose 1-diphosphate (R01132, EC 2.4.2.8). Catalysed by hypoxanthine phosphoribosyltransferase: GY4MC1_0065.
* Deoxyguanosine => dGMP. ATP + Deoxyguanosine <=> ADP + dGMP (R01967, EC 2.7.1.113). Catalysed by deoxyguanosine kinase: GY4MC1_0015.
* dGMP => Deoxyguanosine. dGMP + H2O <=> Deoxyguanosine + Orthophosphate (R01968, EC 3.1.3.5). Catalysed by 5'-nucleotidase: GY4MC1_0513, GY4MC1_2028.
* Deoxyguanosine <=> Guanine. Deoxyguanosine + Orthophosphate <=> Guanine + 2-Deoxy-D-ribose 1-phosphate (R01969, EC 2.4.2.1). Catalysed by purine-nucleoside phosphorylase: GY4MC1_1244; purine-nucleoside phosphorylase: GY4MC1_1676.
* Guanine => GMP. GMP + Diphosphate <=> Guanine + 5-Phospho-alpha-D-ribose 1-diphosphate (R01229, EC 2.4.2.22, 2.4.2.8). Catalysed by hypoxanthine phosphoribosyltransferase: GY4MC1_0065; xanthine phosphoribosyltransferase: GY4MC1_1644.
* dGMP <=> dGDP. ATP + dGMP <=> ADP + dGDP (R02090, EC 2.7.4.8). Catalysed by guanylate kinase: GY4MC1_2741.
* Uracil => UMP. UMP + Diphosphate <=> Uracil + 5-Phospho-alpha-D-ribose 1-diphosphate (R00966, EC 2.4.2.9). Catalysed by uracil phosphoribosyltransferase: GY4MC1_3707; pyrimidine operon attenuation protein / uracil phosphoribosyltransferase: GY4MC1_2756.
* UMP => Uridine. UMP + H2O <=> Uridine + Orthophosphate (R00963, EC 3.1.3.5). Catalysed by 5'-nucleotidase: GY4MC1_0513, GY4MC1_2028.
* Uridine => UMP. ATP + Uridine <=> ADP + UMP (R00964, EC 2.7.1.48). Catalysed by uridine kinase: GY4MC1_1019.
* Uridine => UMP. GTP + Uridine <=> GDP + UMP (R00968, EC 2.7.1.48). Catalysed by uridine kinase: GY4MC1_1019.
* Uridine <=> Uracil. Uridine + Orthophosphate <=> Uracil + alpha-D-Ribose 1-phosphate (R01876, EC 2.4.2.2). Catalysed by pyrimidine-nucleoside phosphorylase: GY4MC1_1245.
* CMP => Cytidine. CMP + H2O <=> Cytidine + Orthophosphate (R00511, EC 3.1.3.5). Catalysed by 5'-nucleotidase: GY4MC1_0513, GY4MC1_2028.
* Cytidine => CMP. ATP + Cytidine <=> ADP + CMP (R00513, EC 2.7.1.48). Catalysed by uridine kinase: GY4MC1_1019.
* CMP <=> CDP. ATP + CMP <=> ADP + CDP (R00512, EC 2.7.4.25). Catalysed by CMP/dCMP kinase: GY4MC1_1328.
* Cytidine => CMP. GTP + Cytidine <=> GDP + CMP (R00517, EC 2.7.1.48). Catalysed by uridine kinase: GY4MC1_1019.
* Cytidine => Uridine. Cytidine + H2O <=> Uridine + Ammonia (R01878, EC 3.5.4.5). Catalysed by cytidine deaminase: GY4MC1_1076.
* Cytidine <=> Cytosine. Cytidine + Orthophosphate <=> Cytosine + alpha-D-Ribose 1-phosphate (R02296, EC 2.4.2.2). Catalysed by pyrimidine-nucleoside phosphorylase: GY4MC1_1245.
* dCMP => dUMP. dCMP + H2O <=> dUMP + Ammonia (R01663, EC 3.5.4.12). Catalysed by dCMP deaminase: GY4MC1_1049.
* dUMP => dUDP. ATP + dUMP <=> ADP + dUDP (R02098, EC 2.7.4.9). Catalysed by dTMP kinase: GY4MC1_0026.
* dUMP => Deoxyuridine. dUMP + H2O <=> Deoxyuridine + Orthophosphate (R02102, EC 3.1.3.5). Catalysed by 5'-nucleotidase: GY4MC1_0513, GY4MC1_2028.
* Deoxyuridine => dUMP. ATP + Deoxyuridine <=> ADP + dUMP (R02099, EC 2.7.1.21). Catalysed by thymidine kinase: GY4MC1_3723.
* dCMP => Deoxycytidine. dCMP + H2O <=> Deoxycytidine + Orthophosphate (R01664, EC 3.1.3.5). Catalysed by 5'-nucleotidase: GY4MC1_0513, GY4MC1_2028.
* Deoxycytidine => dCMP. ATP + Deoxycytidine <=> ADP + dCMP (R01666, EC 2.7.1.74). Catalysed by deoxyadenosine/deoxycytidine kinase: GY4MC1_0014.
* dCMP <=> dCDP. ATP + dCMP <=> ADP + dCDP (R01665, EC 2.7.4.25). Catalysed by CMP/dCMP kinase: GY4MC1_1328.
* Deoxycytidine => Deoxyuridine. Deoxycytidine + H2O <=> Deoxyuridine + Ammonia (R02485, EC 3.5.4.5). Catalysed by cytidine deaminase: GY4MC1_1076.
* dTMP => Thymidine. dTMP + H2O <=> Thymidine + Orthophosphate (R01569, EC 3.1.3.5). Catalysed by 5'-nucleotidase: GY4MC1_0513, GY4MC1_2028.
* Thymidine => dTMP. ATP + Thymidine <=> ADP + dTMP (R01567, EC 2.7.1.21). Catalysed by thymidine kinase: GY4MC1_3723.
* Thymidine <=> Thymine. Thymidine + Orthophosphate <=> Thymine + 2-Deoxy-D-ribose 1-phosphate (R01570, EC 2.4.2.2). Catalysed by pyrimidine-nucleoside phosphorylase: GY4MC1_1245.
* Adenosine <=> Adenine. Adenosine + Orthophosphate <=> Adenine + alpha-D-Ribose 1-phosphate (R01561, EC 2.4.2.1). Catalysed by purine-nucleoside phosphorylase: GY4MC1_1244; purine-nucleoside phosphorylase: GY4MC1_1676; purine-nucleoside/S-methyl-5'-thioadenosine phosphorylase / adenosine deaminase: GY4MC1_2765.
* Xanthine => Xanthosine 5'-phosphate. Xanthosine 5'-phosphate + Diphosphate <=> Xanthine + 5-Phospho-alpha-D-ribose 1-diphosphate (R02142, EC 2.4.2.22, 2.4.2.8). Catalysed by hypoxanthine phosphoribosyltransferase: GY4MC1_0065; xanthine phosphoribosyltransferase: GY4MC1_1644.
* Xanthosine 5'-phosphate => Xanthosine. Xanthosine 5'-phosphate + H2O <=> Xanthosine + Orthophosphate (R02719, EC 3.1.3.5). Catalysed by 5'-nucleotidase: GY4MC1_0513, GY4MC1_2028.
* Xanthosine <=> Xanthine. Xanthosine + Orthophosphate <=> Xanthine + alpha-D-Ribose 1-phosphate (R02297, EC 2.4.2.1). Catalysed by purine-nucleoside phosphorylase: GY4MC1_1244; purine-nucleoside phosphorylase: GY4MC1_1676.
* XTP => Xanthosine 5'-phosphate. XTP + H2O <=> Xanthosine 5'-phosphate + Diphosphate (R02720, EC 3.6.1.66). Catalysed by XTP/dITP diphosphohydrolase: GY4MC1_0906.
* dIDP <=> dITP. ATP + dIDP <=> ADP + dITP (R03530, EC 2.7.4.6). Catalysed by nucleoside-diphosphate kinase: GY4MC1_1351.
* dITP => 2'-Deoxyinosine 5'-phosphate. dITP + H2O <=> 2'-Deoxyinosine 5'-phosphate + Diphosphate (R03531, EC 3.6.1.66). Catalysed by XTP/dITP diphosphohydrolase: GY4MC1_0906.
* 2'-Deoxyinosine 5'-phosphate => Deoxyinosine. 2'-Deoxyinosine 5'-phosphate + H2O <=> Deoxyinosine + Orthophosphate (R12958, EC 3.1.3.5). Catalysed by 5'-nucleotidase: GY4MC1_0513, GY4MC1_2028.
* Deoxyinosine <=> Hypoxanthine. Deoxyinosine + Orthophosphate <=> Hypoxanthine + 2-Deoxy-D-ribose 1-phosphate (R02748, EC 2.4.2.1). Catalysed by purine-nucleoside phosphorylase: GY4MC1_1244; purine-nucleoside phosphorylase: GY4MC1_1676.
* XTP => XDP. XTP + H2O <=> XDP + Orthophosphate (R12589, EC 3.6.1.73). Catalysed by inosine/xanthosine triphosphatase: GY4MC1_0773.
* ITP => IDP. ITP + H2O <=> IDP + Orthophosphate (R00719, EC 3.6.1.73). Catalysed by inosine/xanthosine triphosphatase: GY4MC1_0773.
* IDP <=> ITP. ATP + IDP <=> ADP + ITP (R00722, EC 2.7.4.6). Catalysed by nucleoside-diphosphate kinase: GY4MC1_1351.
* dAMP <=> dADP. ATP + dAMP <=> ADP + dADP (R01547, EC 2.7.4.3). Catalysed by adenylate kinase: GY4MC1_0131.
* dAMP => Deoxyadenosine. dAMP + H2O <=> Deoxyadenosine + Orthophosphate (R02088, EC 3.1.3.5). Catalysed by 5'-nucleotidase: GY4MC1_0513, GY4MC1_2028.
* Deoxyadenosine => dAMP. ATP + Deoxyadenosine <=> ADP + dAMP (R02089, EC 2.7.1.76). Catalysed by deoxyadenosine/deoxycytidine kinase: GY4MC1_0014.
* Deoxyadenosine <=> Adenine. Deoxyadenosine + Orthophosphate <=> Adenine + 2-Deoxy-D-ribose 1-phosphate (R02557, EC 2.4.2.1). Catalysed by purine-nucleoside phosphorylase: GY4MC1_1244; purine-nucleoside phosphorylase: GY4MC1_1676.

[Modules complete in this genome]
* Adenine ribonucleotide biosynthesis, IMP => ADP,ATP (M00049)
* Guanine ribonucleotide biosynthesis, IMP => GDP,GTP (M00050)
* Pyrimidine ribonucleotide biosynthesis, UMP => UDP/UTP,CDP/CTP (M00052)
* Deoxyribonucleotide biosynthesis, ADP/GDP/CDP/UDP => dATP/dGTP/dCTP/dUTP (M00053)
